One subsystem of KBase model GCF_001007995.1, a genome-scale metabolic model of Deinococcus soli (ex Cha et al. 2016): 15 reactions and 23 genes.
The model file names no subsystems; reactions are grouped by the subsystem or pathway that their identifiers have in BiGG, VMH, KEGG or MetaCyc, so a group may be only a fragment of its pathway.

1. L-Alanine:glyoxylate aminotransferase, EC 2.6.1.44
   L-Alanine + Glyoxalate <-> Pyruvate + Glycine  (cytosol)
   Genes: SY84_RS00955

2. L-Alanine:NAD+ oxidoreductase (deaminating), EC 1.4.1.1
   H2O + NAD + L-Alanine <-> NADH + NH3 + Pyruvate + H+  (cytosol)
   Genes: SY84_RS12760

3. (S)-1-pyrroline-5-carboxylate:NAD+ oxidoreductase, EC 1.5.1.12
   2 H2O + NAD + 1-Pyrroline-5-carboxylate <-> NADH + L-Glutamate + H+  (cytosol)
   Genes: SY84_RS01250 and SY84_RS02590

4. L-glutamine:D-fructose-6-phosphate isomerase (deaminating), EC 2.6.1.16
   L-Glutamine + D-fructose-6-phosphate <-> L-Glutamate + D-Glucosamine phosphate  (cytosol)
   Genes: SY84_RS10405

5. L-Glutamate:NAD+ oxidoreductase (deaminating), EC 1.4.1.2, 1.4.1.3, 1.4.1.4
   H2O + NAD + L-Glutamate <-> NADH + NH3 + 2-Oxoglutarate + H+  (cytosol)
   Genes: SY84_RS10830 and SY84_RS10835

6. 4-Aminobutanoate:2-oxoglutarate aminotransferase, EC 2.6.1.19
   2-Oxoglutarate + GABA <-> L-Glutamate + 4-Oxobutanoate  (cytosol)
   Genes: SY84_RS04855

7. L-Glutamate:ammonia ligase (ADP-forming), EC 6.3.1.2
   ATP + NH3 + L-Glutamate -> ADP + Phosphate + L-Glutamine + H+  (cytosol)
   Genes: SY84_RS14330 or SY84_RS14325

8. L-Glutamate:NADP+ oxidoreductase (transaminating), EC 1.4.1.13
   NADP + 2 L-Glutamate <-> NADPH + 2-Oxoglutarate + L-Glutamine + H+  (cytosol)
   Genes: SY84_RS06940 and SY84_RS06945

9. L-Glutamate:NADP+ oxidoreductase (deaminating), EC 1.4.1.3, 1.4.1.4
   H2O + NADP + L-Glutamate <-> NADPH + NH3 + 2-Oxoglutarate + H+  (cytosol)
   Genes: SY84_RS10830 and SY84_RS10835

10. L-Aspartate:2-oxoglutarate aminotransferase, EC 2.6.1.1
   2-Oxoglutarate + L-Aspartate <-> L-Glutamate + Oxaloacetate  (cytosol)
   Genes: SY84_RS02725 and SY84_RS05160 and SY84_RS12465 and SY84_RS03180 and SY84_RS10195 and SY84_RS09775 and SY84_RS01315

11. L-aspartate:L-glutamine amido-ligase (AMP-forming), EC 6.3.5.4
   H2O + ATP + L-Aspartate + L-Glutamine -> PPi + AMP + L-Glutamate + 2 H+ + L-Asparagine  (cytosol)

12. L-Asparagine amidohydrolase, EC 3.5.1.1, 3.5.1.38
   H2O + L-Asparagine -> NH3 + L-Aspartate  (cytosol)
   Genes: SY84_RS07825

13. L-Aspartic acid:oxygen oxidoreductase (deaminating), EC 1.4.3.16, 1.4.3.2
   H2O + O2 + L-Aspartate -> NH3 + H2O2 + Oxaloacetate  (cytosol)
   Genes: SY84_RS02085

14. L-Citrulline:L-aspartate ligase (AMP-forming), EC 6.3.4.5
   ATP + L-Aspartate + Citrulline <-> PPi + AMP + 2 H+ + L-Argininosuccinate  (cytosol)
   Genes: SY84_RS09795

15. 2-(Nomega-L-arginino)succinate arginine-lyase (fumarate-forming), EC 4.3.2.1
   L-Argininosuccinate <-> L-Arginine + Fumarate  (cytosol)
   Genes: SY84_RS09815

Subsystem: Alanine, aspartate and glutamate metabolism